Aminosugar metabolism in Erysipelotrichaceae bacterium 5_2_54FAA
Subsystem of AGORA 1.03 Erysipelotrichaceae bacterium 5_2_54FAA, a genome-scale metabolic model of Erysipelotrichaceae bacterium 5_2_54FAA. It holds 11 reactions and 17 genes.

reaction | equation | compartment | EC | gene rule | PMID
Hexosaminidase | N,N-diacetylchitobiose + H2O ⇌ 2 N-acetyl-D-glucosamine | cytosol | 3.2.1.52 | 552396.3.peg.2652 | -
N-acetylmannosamine 6-phosphate epimerase | N-acetyl-D-mannosamine 6-phosphate(2-) ⇌ N-acetyl-D-glucosamine 6-phosphate(2-) | cytosol | 5.1.3.9 | 552396.3.peg.1806 or 552396.3.peg.2695 | -
N-Acetylglucosamine-6-Phosphate Deacetylase | N-acetyl-D-glucosamine 6-phosphate(2-) + H2O → acetate + D-Glucosamine 6-phosphate | cytosol | 3.5.1.25 | 552396.3.peg.1943 or 552396.3.peg.2205 or 552396.3.peg.56 | -
Glucosamine-6-Phosphate Deaminase | D-Glucosamine 6-phosphate + H2O → D-Fructose 6-phosphate + Ammonium | cytosol | 3.5.99.6 | 552396.3.peg.2201 | -
Glutamine-Fructose-6-Phosphate Transaminase | D-Fructose 6-phosphate + L-glutamine → D-Glucosamine 6-phosphate + L-glutamate(1-) | cytosol | 2.6.1.16 | 552396.3.peg.1336 or 552396.3.peg.2143 or 552396.3.peg.2144 or 552396.3.peg.582 | -
UDP-N-Acetylglucosamine Diphosphorylase | N-Acetyl-D-glucosamine 1-phosphate + H+ + UTP → Diphosphate + UDP-N-acetyl-alpha-D-glucosamine(2-) | cytosol | 2.7.7.23 | 552396.3.peg.364 | -
UDP-N-acetylglucosamine 2-epimerase | UDP-N-acetyl-alpha-D-glucosamine(2-) ⇌ UDP-N-acetyl-D-mannosamine | cytosol | 5.1.3.14 | 552396.3.peg.1228 | -
UDP-N-acetyl-D-glucosamine 2-epimerase (Hydrolysis) | H2O + UDP-N-acetyl-alpha-D-glucosamine(2-) ⇌ N-acetyl-D-mannosamine + H+ + UDP | cytosol | 3.2.1.183, 5.1.3.14, 5.1.3.7 | 552396.3.peg.1228 | -
UDP-N-Acetylglucosamine 4-Epimerase | UDP-N-acetyl-alpha-D-glucosamine(2-) ⇌ UDP-N-acetyl-D-galactosamine(2-) | cytosol | 5.1.3.2, 5.1.3.7 | 552396.3.peg.625 | -
UDP-N-acetylglucosamine 1-carboxyvinyltransferase (EC 2.5.1.7) | Phosphoenolpyruvate + UDP-N-acetyl-alpha-D-glucosamine(2-) ⇌ phosphate + UDP-N-acetyl-3-O-(1-carboxyvinyl)-D-glucosamine | cytosol | 2.5.1.7 | 552396.3.peg.79 | -
UDPgalactopyranose mutase | UDP-D-galactose(2-) → UDP-D-galacto-1,4-furanose | cytosol | 5.4.99.9 | 552396.3.peg.1223 or 552396.3.peg.2030 | -